One subsystem of AGORA2 Escherichia coli KTE99, a genome-scale metabolic model of Escherichia coli KTE99, version 2.01: 12 reactions and 18 genes.

reaction | equation | compartment | EC | gene rule | PMID
D-Glutamate hydro-lyase (cyclizing) | D-Glutamate <=> 5-Oxo-D-proline + H2O | cytosol | - | WI3_RS10185 | -
glutamate racemase | D-Glutamate <=> L-glutamate | cytosol | 5.1.1.3 | 1169371.3.4305.peg | -
4-aminobutyrate transaminase | 4-Aminobutanoate + 2-Oxoglutarate <=> L-glutamate + Succinic semialdehyde | cytosol | 2.6.1.19 | WI3_RS10065 | -
L-Alanine Transaminase | 2-Oxoglutarate + L-alanine <=> L-glutamate + Pyruvate | cytosol | 2.6.1.2 | 1169371.3.2424.peg | -
ATP:L-glutamate 1-phosphotransferase | ATP + L-glutamate + H+ <=> ADP + L-Glutamyl 1-phosphate | cytosol | - | WI3_RS08750 or WP_000111269.1 | -
Glutamine Synthetase | ATP + L-glutamate + Ammonium => ADP + L-glutamine + H+ + phosphate | cytosol | 6.3.1.2 | 1169371.3.4197_18.peg | -
glutaminase | L-glutamine + H2O => L-glutamate + Ammonium | cytosol | 1.4.1.13, 1.4.7.1, 3.5.1.2, 3.5.1.38, 4.3.3.6, 6.3.4.2, 6.3.5.2, 6.3.5.4, 6.3.5.5 | 1169371.3.1581.peg or 1169371.3.605.peg | -
Glutamate Decarboxylase | L-glutamate + H+ => 4-Aminobutanoate + CO2 | cytosol | 4.1.1.15 | WP_000978663.1 or WP_001295380.1 | -
L-Glutamate:NADP+ oxidoreductase (transaminating) | 2 L-glutamate + NADP+ <=> 2-Oxoglutarate + L-glutamine + H+ + NADPH | cytosol | 1.4.1.13 | (WI3_RS06780 or WI3_RS10125) and WI3_RS06785 | -
glutamate synthase (NADH2) | 2-Oxoglutarate + L-glutamine + H+ + NADH => 2 L-glutamate + NAD+ | cytosol | 1.4.1.13 | 1169371.3.2621_2.peg or 1169371.3.3453_1.peg or 1169371.3.3454_2.peg | -
1-pyrroline-5-carboxylate dehydrogenase | 1-Pyrroline-5-carboxylate + 2 H2O + NAD+ => L-glutamate + H+ + NADH | cytosol | 1.5.1.12 | WI3_RS18190 | -
1-pyrroline-5-carboxylate dehydrogenase | L-Glutamate 5-semialdehyde + H2O + NAD+ => L-glutamate + 2 H+ + NADH | cytosol | 1.5.1.12 | WI3_RS18190 | -

Subsystem: Glutamate metabolism